Tyrosine metabolism in Lactobacillus crispatus
Subsystem of Lactobacillus crispatus strain UMNLC3 (Tjmoutinho/Lactobacillus), a genome-scale metabolic model of Lactobacillus crispatus. It holds 4 reactions and 3 genes.
The model file names no subsystems; reactions are grouped by the subsystem or pathway that their identifiers have in BiGG, VMH, KEGG or MetaCyc, so a group may be only a fragment of its pathway.

reaction | equation | compartment | EC | gene rule | PMID
L-tyrosine carboxy-lyase (tyramine-forming) | H+ + L-Tyrosine -> CO2 + Tyramine | cytosol | 4.1.1.25, 4.1.1.28 | 47770__SBML_DOTDSBML_DOT__peg_._1492 | -
3,4-Dihydroxy-L-phenylalanine carboxy-lyase | H+ + L-Dopa <-> CO2 + Dopamine | cytosol | 4.1.1.25, 4.1.1.28 | 47770__SBML_DOTDSBML_DOT__peg_._1492 | -
4-Hydroxyphenylpyruvate:oxygen oxidoreductase (decarboxylating) | O2 + 2 p-hydroxyphenylpyruvate <-> 2 CO2 + 2 4-Hydroxyphenylacetate | cytosol | 1.2.3.13 | 47770__SBML_DOTDSBML_DOT__peg_._1316 | -
3,4-Dihydroxyphenylethyleneglycol:NAD+ oxidoreductase | NAD + 3,4-Dihydroxyphenylethyleneglycol <-> NADH + H+ + 3,4-Dihydroxymandelaldehyde | cytosol | 1.1.1.1 | 47770__SBML_DOTDSBML_DOT__peg_._73 | -

Genes: 47770__SBML_DOTDSBML_DOT__peg_._1492, 47770__SBML_DOTDSBML_DOT__peg_._1316, 47770__SBML_DOTDSBML_DOT__peg_._73